filtered-Reactions.tbl (DriesClose/Validation-PaRMMoSaHN): type I lipoteichoic acid biosynthesis (S. aureus)
Organism: an organism or community that the file does not name
44 reactions and 4 genes.

1. UTP:alpha-D-glucose-1-phosphate uridylyltransferase, EC 2.7.7.64, 2.7.7.9
   UTP + Glucose-1-phosphate <-> PPi + UDP-glucose  (cytosol)
   Genes: MAHDIM_07615

2. ATP:1,2-diacylglycerol 3-phosphotransferase, EC 2.7.1.107
   ATP + 1,2-Diacyl-sn-glycerol <-> ADP + 1,2-diacyl-sn-glycerol 3-phosphate  (cytosol)
   Genes: MAHDIM_02735

3. CTP:phosphatidate cytidyltransferase, EC 2.7.7.41
   CTP + 1,2-diacyl-sn-glycerol 3-phosphate <-> PPi + H+ + CDP-diacylglycerol  (cytosol)
   Genes: MAHDIM_12135

4. CDPdiacylglycerol:sn-glycerol-3-phosphate 3-phosphatidyltransferase, EC 2.7.8.5
   Glycerol-3-phosphate + CDP-diacylglycerol <-> CMP + Phosphatidylglycerophosphate  (cytosol)
   Genes: MAHDIM_11365

5. diacylglycerol kinase (n-C12:0), EC 2.7.1.107
   ATP + 1,2-Diacyl-sn-glycerol didodecanoyl -> ADP + 1,2-didodecanoyl-sn-glycerol 3-phosphate  (cytosol)
   Genes: MAHDIM_02735

6. CDP-diacylglycerol synthetase (n-C12:0), EC 2.7.7.41
   CTP + 1,2-didodecanoyl-sn-glycerol 3-phosphate -> PPi + H+ + CDP-1,2-didodecanoylglycerol  (cytosol)
   Genes: MAHDIM_12135

7. Phosphatidylglycerol synthase (n-C12:0), EC 2.7.8.5
   Glycerol-3-phosphate + CDP-1,2-didodecanoylglycerol -> CMP + Phosphatidylglycerophosphate didodecanoyl  (cytosol)
   Genes: MAHDIM_11365

8. diacylglycerol kinase (n-C14:0), EC 2.7.1.107
   ATP + 1,2-Diacyl-sn-glycerol ditetradecanoyl -> ADP + 1,2-ditetradecanoyl-sn-glycerol 3-phosphate  (cytosol)
   Genes: MAHDIM_02735

9. CDP-diacylglycerol synthetase (n-C14:0), EC 2.7.7.41
   CTP + 1,2-ditetradecanoyl-sn-glycerol 3-phosphate -> PPi + H+ + CDP-1,2-ditetradecanoylglycerol  (cytosol)
   Genes: MAHDIM_12135

10. Phosphatidylglycerol synthase (n-C14:0), EC 2.7.8.5
   Glycerol-3-phosphate + CDP-1,2-ditetradecanoylglycerol -> CMP + Phosphatidylglycerophosphate ditetradecanoyl  (cytosol)
   Genes: MAHDIM_11365

11. diacylglycerol kinase (n-C14:1), EC 2.7.1.107
   ATP + 1,2-Diacyl-sn-glycerol ditetradec-7-enoyl -> ADP + 1,2-ditetradec-7-enoyl-sn-glycerol 3-phosphate  (cytosol)
   Genes: MAHDIM_02735

12. CDP-diacylglycerol synthetase (n-C14:1), EC 2.7.7.41
   CTP + 1,2-ditetradec-7-enoyl-sn-glycerol 3-phosphate -> PPi + H+ + CDP-1,2-ditetradec-7-enoylglycerol  (cytosol)
   Genes: MAHDIM_12135

13. Phosphatidylglycerol synthase (n-C14:1), EC 2.7.8.5
   Glycerol-3-phosphate + CDP-1,2-ditetradec-7-enoylglycerol -> CMP + Phosphatidylglycerophosphate ditetradec-7-enoyl  (cytosol)
   Genes: MAHDIM_11365

14. diacylglycerol kinase (n-C16:0), EC 2.7.1.107
   ATP + 1,2-Diacyl-sn-glycerol dihexadecanoyl -> ADP + 1,2-dihexadecanoyl-sn-glycerol 3-phosphate  (cytosol)
   Genes: MAHDIM_02735

15. CDP-diacylglycerol synthetase (n-C16:0), EC 2.7.7.41
   CTP + 1,2-dihexadecanoyl-sn-glycerol 3-phosphate -> PPi + H+ + CDP-1,2-dihexadecanoylglycerol  (cytosol)
   Genes: MAHDIM_12135

16. Phosphatidylglycerol synthase (n-C16:0), EC 2.7.8.5
   Glycerol-3-phosphate + CDP-1,2-dihexadecanoylglycerol -> CMP + Phosphatidylglycerophosphate dihexadecanoyl  (cytosol)
   Genes: MAHDIM_11365

17. diacylglycerol kinase (n-C16:1), EC 2.7.1.107
   ATP + 1,2-Diacyl-sn-glycerol dihexadec-9-enoyl -> ADP + 1,2-dihexadec-9-enoyl-sn-glycerol 3-phosphate  (cytosol)
   Genes: MAHDIM_02735

18. CDP-diacylglycerol synthetase (n-C16:1), EC 2.7.7.41
   CTP + 1,2-dihexadec-9-enoyl-sn-glycerol 3-phosphate -> PPi + H+ + CDP-1,2-dihexadec-9-enoylglycerol  (cytosol)
   Genes: MAHDIM_12135

19. Phosphatidylglycerol synthase (n-C16:1), EC 2.7.8.5
   Glycerol-3-phosphate + CDP-1,2-dihexadec-9-enoylglycerol -> CMP + Phosphatidylglycerophosphate dihexadec-9-enoyl  (cytosol)
   Genes: MAHDIM_11365

20. diacylglycerol kinase (n-C18:0), EC 2.7.1.107
   ATP + 1,2-Diacyl-sn-glycerol dioctadecanoyl -> ADP + 1,2-dioctadecanoyl-sn-glycerol 3-phosphate  (cytosol)
   Genes: MAHDIM_02735

21. CDP-diacylglycerol synthetase (n-C18:0), EC 2.7.7.41
   CTP + 1,2-dioctadecanoyl-sn-glycerol 3-phosphate -> PPi + H+ + CDP-1,2-dioctadecanoylglycerol  (cytosol)
   Genes: MAHDIM_12135

22. Phosphatidylglycerol synthase (n-C18:0), EC 2.7.8.5
   Glycerol-3-phosphate + CDP-1,2-dioctadecanoylglycerol -> CMP + Phosphatidylglycerophosphate dioctadecanoyl  (cytosol)
   Genes: MAHDIM_11365

23. diacylglycerol kinase (n-C18:1), EC 2.7.1.107
   ATP + 1,2-Diacyl-sn-glycerol dioctadec-11-enoyl -> ADP + 1,2-dioctadec-11-enoyl-sn-glycerol 3-phosphate  (cytosol)
   Genes: MAHDIM_02735

24. CDP-diacylglycerol synthetase (n-C18:1), EC 2.7.7.41
   CTP + 1,2-dioctadec-11-enoyl-sn-glycerol 3-phosphate -> PPi + H+ + CDP-1,2-dioctadec-11-enoylglycerol  (cytosol)
   Genes: MAHDIM_12135

25. Phosphatidylglycerol synthase (n-C18:1), EC 2.7.8.5
   Glycerol-3-phosphate + CDP-1,2-dioctadec-11-enoylglycerol -> CMP + Phosphatidylglycerophosphate dioctadec-11-enoyl  (cytosol)
   Genes: MAHDIM_11365

26. isoheptadecanoyl-Diacylglycerol kinase, EC 2.7.1.107
   ATP + 1,2-Diisoheptadecanoyl-sn-glycerol -> ADP + 1,2-diisoheptadecanoyl-sn-glycerol 3-phosphate  (cytosol)
   Genes: MAHDIM_02735

27. isoheptadecanoyl-phosphatidate cytidylyltransferase, EC 2.7.7.41
   CTP + 1,2-diisoheptadecanoyl-sn-glycerol 3-phosphate <-> PPi + H+ + CDP-1,2-diisoheptadecanoylglycerol  (cytosol)
   Genes: MAHDIM_12135

28. isoheptadecanoyl-CDPdiacylglycerol:sn-glycerol-3-phosphate 3-phosphatidyltransferase, EC 2.7.8.5
   Glycerol-3-phosphate + CDP-1,2-diisoheptadecanoylglycerol <-> CMP + Diisoheptadecanoylphosphatidylglycerophosphate  (cytosol)
   Genes: MAHDIM_11365

29. anteisoheptadecanoyl-Diacylglycerol kinase, EC 2.7.1.107
   ATP + 1,2-Dianteisoheptadecanoyl-sn-glycerol -> ADP + 1,2-dianteisoheptadecanoyl-sn-glycerol 3-phosphate  (cytosol)
   Genes: MAHDIM_02735

30. anteisoheptadecanoyl-phosphatidate cytidylyltransferase, EC 2.7.7.41
   CTP + 1,2-dianteisoheptadecanoyl-sn-glycerol 3-phosphate <-> PPi + H+ + CDP-1,2-dianteisoheptadecanoylglycerol  (cytosol)
   Genes: MAHDIM_12135

31. anteisoheptadecanoyl-CDPdiacylglycerol:sn-glycerol-3-phosphate 3-phosphatidyltransferase, EC 2.7.8.5
   Glycerol-3-phosphate + CDP-1,2-dianteisoheptadecanoylglycerol <-> CMP + Dianteisoheptadecanoylphosphatidylglycerophosphate  (cytosol)
   Genes: MAHDIM_11365

32. isotetradecanoyl-Diacylglycerol kinase, EC 2.7.1.107
   ATP + 1,2-Diisotetradecanoyl-sn-glycerol -> ADP + 1,2-diisotetradecanoyl-sn-glycerol 3-phosphate  (cytosol)
   Genes: MAHDIM_02735

33. isotetradecanoyl-phosphatidate cytidylyltransferase, EC 2.7.7.41
   CTP + 1,2-diisotetradecanoyl-sn-glycerol 3-phosphate <-> PPi + H+ + CDP-1,2-diisotetradecanoylglycerol  (cytosol)
   Genes: MAHDIM_12135

34. isotetradecanoyl-CDPdiacylglycerol:sn-glycerol-3-phosphate 3-phosphatidyltransferase, EC 2.7.8.5
   Glycerol-3-phosphate + CDP-1,2-diisotetradecanoylglycerol <-> CMP + Diisotetradecanoylphosphatidylglycerophosphate  (cytosol)
   Genes: MAHDIM_11365

35. isopentadecanoyl-Diacylglycerol kinase, EC 2.7.1.107
   ATP + 1,2-Diisopentadecanoyl-sn-glycerol -> ADP + 1,2-diisopentadecanoyl-sn-glycerol 3-phosphate  (cytosol)
   Genes: MAHDIM_02735

36. isopentadecanoyl-phosphatidate cytidylyltransferase, EC 2.7.7.41
   CTP + 1,2-diisopentadecanoyl-sn-glycerol 3-phosphate <-> PPi + H+ + CDP-1,2-diisopentadecanoylglycerol  (cytosol)
   Genes: MAHDIM_12135

37. isopentadecanoyl-CDPdiacylglycerol:sn-glycerol-3-phosphate 3-phosphatidyltransferase, EC 2.7.8.5
   Glycerol-3-phosphate + CDP-1,2-diisopentadecanoylglycerol <-> CMP + Diisopentadecanoylphosphatidylglycerophosphate  (cytosol)
   Genes: MAHDIM_11365

38. anteisopentadecanoyl-Diacylglycerol kinase, EC 2.7.1.107
   ATP + 1,2-Dianteisopentadecanoyl-sn-glycerol -> ADP + 1,2-dianteisopentadecanoyl-sn-glycerol 3-phosphate  (cytosol)
   Genes: MAHDIM_02735

39. anteisopentadecanoyl-phosphatidate cytidylyltransferase, EC 2.7.7.41
   CTP + 1,2-dianteisopentadecanoyl-sn-glycerol 3-phosphate <-> PPi + H+ + CDP-1,2-dianteisopentadecanoylglycerol  (cytosol)
   Genes: MAHDIM_12135

40. anteisopentadecanoyl-CDPdiacylglycerol:sn-glycerol-3-phosphate 3-phosphatidyltransferase, EC 2.7.8.5
   Glycerol-3-phosphate + CDP-1,2-dianteisopentadecanoylglycerol <-> CMP + Dianteisopentadecanoylphosphatidylglycerophosphate  (cytosol)
   Genes: MAHDIM_11365

41. isohexadecanoyl-Diacylglycerol kinase, EC 2.7.1.107
   ATP + 1,2-Diisohexadecanoyl-sn-glycerol -> ADP + 1,2-diisohexadecanoyl-sn-glycerol 3-phosphate  (cytosol)
   Genes: MAHDIM_02735

42. isohexadecanoyl-phosphatidate cytidylyltransferase, EC 2.7.7.41
   CTP + 1,2-diisohexadecanoyl-sn-glycerol 3-phosphate <-> PPi + H+ + CDP-1,2-diisohexadecanoylglycerol  (cytosol)
   Genes: MAHDIM_12135

43. isohexadecanoyl-CDPdiacylglycerol:sn-glycerol-3-phosphate 3-phosphatidyltransferase, EC 2.7.8.5
   Glycerol-3-phosphate + CDP-1,2-diisohexadecanoylglycerol <-> CMP + Diisohexadecanoylphosphatidylglycerophosphate  (cytosol)
   Genes: MAHDIM_11365

44. CDP-2-O-(3'-hydroxy)geranyl-3-O-geranyl-sn-glycerol synthase, EC 2.7.7.41
   CTP + 2-O-(3’-hydroxy)geranyl-3-O-geranyl-sn-glycerol -> PPi + CDP-2-O-(3’-hydroxy)geranyl-3-O-geranyl-sn-glycerol  (cytosol)
   Genes: MAHDIM_12135

Genes: MAHDIM_07615, MAHDIM_12135, MAHDIM_11365, MAHDIM_02735